One subsystem of 160422_test (tlawrence3/Tasmanian-Devil), a genome-scale metabolic model of Saccharomyces cerevisiae S288C: 9 reactions and 5 genes.
The model file names no subsystems; reactions are grouped by the subsystem or pathway that their identifiers have in BiGG, VMH, KEGG or MetaCyc, so a group may be only a fragment of its pathway.

- Adenosine [extracellular space] + H [extracellular space] -> Adenosine [cytosol] + H [cytosol]. Adenosine transport in via proton symport, encoded by FUN26 [YAL022C].
- R R 2 3 Butanediol [cytosol] <-> R R 2 3 Butanediol [extracellular space]. R R  butanediol transport, no gene assigned.
- Fumarate [extracellular space] + H [extracellular space] <-> Fumarate [cytosol] + H [cytosol]. Fumarate reversible transport via symport, no gene assigned.
- H [extracellular space] + L_Histidine [extracellular space] <-> H [cytosol] + L_Histidine [cytosol]. L histidine reversible transport via proton symport, encoded by HIP1 [YGR191W] or GAP1 [YKR039W] or AGP1 [YCL025C] or TAT1 [YBR069C].
- Indole 3 acetaldehyde [cytosol] <-> Indole 3 acetaldehyde [extracellular space]. Indoleacetaldehyde transport  extracellular, no gene assigned.
- H [extracellular space] + Inosine [extracellular space] -> H [cytosol] + Inosine [cytosol]. Inosine transport in via proton symport, no gene assigned.
- H [extracellular space] + L_Malate [extracellular space] <-> H [cytosol] + L_Malate [cytosol]. L malate reversible transport via proton symport, no gene assigned.
- H [extracellular space] + Riboflavin [extracellular space] -> H [cytosol] + Riboflavin [cytosol]. Riboflavin transport in via proton symport, no gene assigned.
- H [extracellular space] + Thymidine [extracellular space] -> H [cytosol] + Thymidine [cytosol]. Thymidine transport in via proton symport, no gene assigned.

Genes: FUN26, HIP1, GAP1, AGP1, TAT1

Subsystem: Transport